One subsystem of Achromobacter xylosoxidans GCA_003177325.1 (cristalzucsd/Achromobacter_xylosoxidans), a genome-scale metabolic model of Achromobacter xylosoxidans: 27 reactions and 22 genes.
The model file names no subsystems; reactions are grouped by the subsystem or pathway that their identifiers have in BiGG, VMH, KEGG or MetaCyc, so a group may be only a fragment of its pathway.

reaction | equation | compartment | EC | gene rule | PMID
Dihydroorotase | (S)-Dihydroorotate + H2O ⇌ H+ + N-Carbamoyl-L-aspartate | cytoplasm | 3.5.2.3 | G_PWV39984__46__1 [PWV39984.1] | -
Orotidine-5'-phosphate decarboxylase | H+ + Orotidine 5'-phosphate → UMP + CO2 | cytoplasm | 4.1.1.23 | G_PWV43116__46__1 [PWV43116.1] | -
Orotate phosphoribosyltransferase | Orotidine 5'-phosphate + Diphosphate ⇌ 5-Phospho-alpha-D-ribose 1-diphosphate + Orotate | cytoplasm | 2.4.2.10 | G_PWV41984__46__1 [PWV41984.1] | -
Glutamine phosphoribosyldiphosphate amidotransferase | L-Glutamine + H2O + 5-Phospho-alpha-D-ribose 1-diphosphate → Diphosphate + L-Glutamate + 5-Phospho-beta-D-ribosylamine | cytoplasm | 2.4.2.14 | G_PWV40140__46__1 [PWV40140.1] or G_PWV40140__46__1 [PWV40140.1] | -
Phosphoribosylglycinamide synthase | ATP + Glycine + 5-Phospho-beta-D-ribosylamine ⇌ H+ + ADP + Phosphate + N1-(5-Phospho-D-ribosyl)glycinamide | cytoplasm | 6.3.4.13 | G_PWV41530__46__1 [PWV41530.1] | -
Phosphoribosylglycinamide formyltransferase | 10-Formyltetrahydrofolate + N1-(5-Phospho-D-ribosyl)glycinamide ⇌ H+ + 5,6,7,8-Tetrahydrofolate + N2-Formyl-N1-(5-phospho-D-ribosyl)glycinamide | cytoplasm | 2.1.2.2 | G_PWV42658__46__1 [PWV42658.1] | -
Phosphoribosylformylglycinamidine synthase | ATP + L-Glutamine + H2O + N2-Formyl-N1-(5-phospho-D-ribosyl)glycinamide → 2-(Formamido)-N1-(5-phospho-D-ribosyl)acetamidine + H+ + ADP + Phosphate + L-Glutamate | cytoplasm | 6.3.5.3 | G_PWV39894__46__1 [PWV39894.1] or G_PWV39894__46__1 [PWV39894.1] | -
Phosphoribosylaminoimidazole synthase | 2-(Formamido)-N1-(5-phospho-D-ribosyl)acetamidine + ATP → 2 H+ + ADP + 5-amino-1-(5-phospho-D-ribosyl)imidazole + Phosphate | cytoplasm | 6.3.3.1 | G_PWV38483__46__1 [PWV38483.1] | -
Phosphoribosylaminoimidazole carboxylase | 5-amino-1-(5-phospho-D-ribosyl)imidazole + ATP + Bicarbonate → H+ + ADP + Phosphate + 5-phosphoribosyl-5-carboxyaminoimidazole | cytoplasm | 6.3.4.18 | G_PWV40702__46__1 [PWV40702.1] | -
Phosphoribosylaminoimidazole carboxylase (mutase rxn) | 5-amino-1-(5-phospho-D-ribosyl)imidazole-4-carboxylate ⇌ 5-phosphoribosyl-5-carboxyaminoimidazole | cytoplasm | 5.4.99.18 | G_PWV40782__46__1 [PWV40782.1] | -
Phosphoribosylaminoimidazolecarboxamide formyltransferase | 10-Formyltetrahydrofolate + 5-Amino-1-(5-Phospho-D-ribosyl)imidazole-4-carboxamide ⇌ 5,6,7,8-Tetrahydrofolate + 5-Formamido-1-(5-phospho-D-ribosyl)imidazole-4-carboxamide | cytoplasm | 2.1.2.3 | G_PWV39116__46__1 [PWV39116.1] | -
IMP cyclohydrolase | IMP + H2O ⇌ 5-Formamido-1-(5-phospho-D-ribosyl)imidazole-4-carboxamide | cytoplasm | 2.1.2.3, 3.5.4.10 | G_PWV39116__46__1 [PWV39116.1] | -
GAR transformylase-T | ATP + Formate + N1-(5-Phospho-D-ribosyl)glycinamide → H+ + ADP + Phosphate + N2-Formyl-N1-(5-phospho-D-ribosyl)glycinamide | cytoplasm | 2.1.2.- | G_PWV41949__46__1 [PWV41949.1] | -
Dihydoorotic acid dehydrogenase (quinone8) | (S)-Dihydroorotate + Ubiquinone-8 → Ubiquinol-8 + Orotate | cytoplasm | - | G_PWV39143__46__1 [PWV39143.1] | -
CTP synthase (glutamine) | ATP + UTP + L-Glutamine + H2O → 2 H+ + CTP + ADP + Phosphate + L-Glutamate | cytoplasm | 6.3.4.2 | G_PWV41757__46__1 [PWV41757.1] | -
Aspartate carbamoyltransferase | L-Aspartate + Carbamoyl phosphate → H+ + Phosphate + N-Carbamoyl-L-aspartate | cytoplasm | 2.1.3.2 | G_PWV37993__46__1 [PWV37993.1] or G_PWV42961__46__1 [PWV42961.1] | -
Phosphoribosylaminoimidazolesuccinocarboxamide synthase | L-Aspartate + 5-amino-1-(5-phospho-D-ribosyl)imidazole-4-carboxylate + ATP → H+ + ADP + Phosphate + (S)-2-[5-Amino-1-(5-phospho-D-ribosyl)imidazole-4-carboxamido]succinate | cytoplasm | 6.3.2.6 | G_PWV40700__46__1 [PWV40700.1] | -
Adenylosuccinate lyase | (S)-2-[5-Amino-1-(5-phospho-D-ribosyl)imidazole-4-carboxamido]succinate ⇌ 5-Amino-1-(5-Phospho-D-ribosyl)imidazole-4-carboxamide + Fumarate | cytoplasm | 4.3.2.2 | G_PWV38903__46__1 [PWV38903.1] | -
Adenylsuccinate lyase | N6-(1,2-Dicarboxyethyl)-AMP ⇌ Fumarate + AMP | cytoplasm | 4.3.2.2 | G_PWV38903__46__1 [PWV38903.1] | -
Fumarate dependent DHORD | (S)-Dihydroorotate + Fumarate → Orotate + Succinate | cytoplasm | 1.3.98.1 | - | -
Purine Nucleoside Phorphoramidase | GMP-N-?-(N-?-acetyl lysine methyl ester) 5'-phosphoramidate + H2O → N-?-acetyl lysine methyl ester + GMP | cytoplasm | - | G_PWV42370__46__1 [PWV42370.1] | -
GMP reductase | 2 H+ + GMP + NADPH → IMP + Ammonium + NADP+ | cytoplasm | 1.7.1.7 | G_PWV40877__46__1 [PWV40877.1] | -
IMP dehydrogenase | IMP + NAD+ + H2O → H+ + Xanthosine 5'-phosphate + NADH | cytoplasm | 1.1.1.205 | G_PWV40877__46__1 [PWV40877.1] | -
GMP synthase | ATP + L-Glutamine + Xanthosine 5'-phosphate + H2O → 2 H+ + Diphosphate + L-Glutamate + GMP + AMP | cytoplasm | 6.3.5.2 | G_PWV40876__46__1 [PWV40876.1] | -
GMP synthase | Ammonium + ATP + Xanthosine 5'-phosphate → 2 H+ + Diphosphate + GMP + AMP | cytoplasm | 6.3.5.2 | G_PWV40876__46__1 [PWV40876.1] | -
Adenylosuccinate synthase | L-Aspartate + IMP + GTP → 2 H+ + Phosphate + GDP + N6-(1,2-Dicarboxyethyl)-AMP | cytoplasm | 6.3.4.4 | G_PWV41467__46__1 [PWV41467.1] | -
Dihydroorotic acid (menaquinone-8) | (S)-Dihydroorotate + Menaquinone 8 → Menaquinol 8 + Orotate | cytoplasm | - | - | -

Subsystem: Purine and Pyrimidine Biosynthesis